Tetrahydrobiopterin metabolism in Paraclostridium bifermentans ATCC 638
Subsystem of AGORA2 Paraclostridium bifermentans ATCC 638, a genome-scale metabolic model of Paraclostridium bifermentans ATCC 638, version 2.01. It holds 3 reactions and 2 genes.
Reactions are grouped by the subsystem they have in other AGORA2 strains.

reaction | equation | compartment | EC | gene rule | PMID
DHPR: 6, 7-Dihydropteridine Reductase | 6,7-dihydrobiopterin + H+ + NADH → NAD+ + 5,6,7,8-tetrahydrobiopterin | cytoplasm | 1.5.1.34 | Paraclostridium_bifermentans_ATCC_638__.RAST.CDS.3240 | -
GTPCI: GTP Cyclohydrolase I | GTP + H2O → 7,8-dihydroneopterin 3-triphosphate(4-) + Formate + H+ | cytoplasm | 3.5.4.16 | Paraclostridium_bifermentans_ATCC_638__.RAST.CDS.1301 | -
r0398: NADPH:6, 7-Dihydropteridine Oxidoreductase Ec:1.5.1.34 | 6,7-dihydrobiopterin + H+ + NADPH → NADP+ + 5,6,7,8-tetrahydrobiopterin | cytoplasm | - | Paraclostridium_bifermentans_ATCC_638__.RAST.CDS.3240 | -